Published model iAbaylyiV4: peptidoglycan biosynthesis I (meso-diaminopimelate containing)
Organism: Acinetobacter baylyi ADP1
10 reactions and 10 genes.
The model file names no subsystems; reactions are grouped by the subsystem or pathway that their identifiers have in BiGG, VMH, KEGG or MetaCyc, so a group may be only a fragment of its pathway.

1. udp-n-acetylglucosamine 1-carboxyvinyltransferase (UDPNACETYLGLUCOSAMENOLPYRTRANS-RXN)
   phosphoenolpyruvate + udp-n-acetyl-d-glucosamine → phosphate + udp-n-acetyl-3-(1-carboxyvinyl)-d-glucosamine  (cytosol)
   Genes: murA [ACIAD0660]

2. udp-n-acetylmuramate dehydrogenase (UDPNACETYLMURAMATEDEHYDROG-RXN)
   nadph + udp-n-acetyl-3-(1-carboxyvinyl)-d-glucosamine ⇌ nadp + udp-n-acetylmuramate  (cytosol)
   Genes: murB [ACIAD1945]

3. udp-n-acetylmuramate--alanine ligase (UDP-NACMUR-ALA-LIG-RXN)
   atp + l-alanine + udp-n-acetylmuramate → adp + phosphate + udp-n-acetylmuramoyl-l-alanine  (cytosol)
   Genes: murC [ACIAD3516]

4. udp-n-acetylmuramoylalanine--d-glutamate ligase (UDP-NACMURALA-GLU-LIG-RXN)
   atp + d-glutamate + udp-n-acetylmuramoyl-l-alanine → adp + phosphate + udp-n-acetylmuramoyl-l-alanyl-d-glutamate  (cytosol)
   Genes: murD [ACIAD0270]

5. udp-n-acetylmuramoylalanyl-d-glutamate--2,6-diaminopimelate ligase (UDP-NACMURALGLDAPLIG-RXN)
   atp + meso-diaminopimelate + udp-n-acetylmuramoyl-l-alanyl-d-glutamate → adp + phosphate + udp-n-acetylmuramoyl-l-alanyl-d-glutamyl-meso-2,6-diaminoheptanedioate  (cytosol)
   Genes: ACIAD_RS15220 [ACIAD3365]

6. udp-n-acetylmuramoylalanyl-d-glutamyl-2,6-diaminopimelate--d-alanyl- d-alanine ligase (UDP-NACMURALGLDAPAALIG-RXN)
   atp + d-alanyl-d-alanine + udp-n-acetylmuramoyl-l-alanyl-d-glutamyl-meso-2,6-diaminoheptanedioate → adp + udp-n-acetylmuramoyl-l-alanyl-d-glutamyl-meso-2,6-diaminoheptanedioate- d-alanyl-d-alanine + phosphate  (cytosol)
   Genes: ACIAD_RS15215 [ACIAD3364]

7. phospho-n-acetylmuramoyl-pentapeptide transferase (PHOSNACMURPENTATRANS-RXN)
   udp-n-acetylmuramoyl-l-alanyl-d-glutamyl-meso-2,6-diaminoheptanedioate- d-alanyl-d-alanine + undecaprenyl phosphate → n-acetylmuramoyl-l-alanyl-d-glutamyl-meso-2,6-diaminoheptane- d-alanyl-d-alanine-diphosphoundecaprenol + ump  (cytosol)
   Genes: mraY [ACIAD3363]

8. udp-n-acetylglucosamine:n-acetylmuramyl-(pentapeptide) pyrophosphoryl-undecaprenol n-acetylglucosamine transferase (NACGLCTRANS-RXN)
   n-acetylmuramoyl-l-alanyl-d-glutamyl-meso-2,6-diaminoheptane- d-alanyl-d-alanine-diphosphoundecaprenol + udp-n-acetyl-d-glucosamine → undecaprenyl-pyrophosphoryl-murnac-(pentapeptide)-n-acetylglucosamine + udp  (cytosol)
   Genes: murG [ACIAD3517]

9. d-alanine--d-alanine ligase (DALADALALIG-RXN)
   atp + 2 d-alanine ⇌ adp + d-alanyl-d-alanine + phosphate  (cytosol)
   Genes: ACIAD_RS15895 [ACIAD3515]

10. glutamate racemase (GLUTRACE-RXN)
   l-glutamate ⇌ d-glutamate  (cytosol)
   Genes: murI [ACIAD3257]